# Biosynthesis of secondary metabolites - Metapseudomonas furukawaii (part 1 of 3)
KEGG pathway pfuw01110
Organism: Metapseudomonas furukawaii (Prokaryotes > Bacteria > other Gammaproteobacteria > Metapseudomonas)
Genes are placed on KEGG's reference pathway by orthology. The organism may not use every step.
Class: Pathway map

Valine/isoleucine biosynthesis, pyruvate => valine / 2-oxobutanoate => isoleucine (module M00019, complete in this genome):
(1) Pyruvate <=> (S)-2-Acetolactate. (S)-2-Acetolactate + CO2 <=> 2 Pyruvate (R00226, EC 2.2.1.6). Catalysed by acetolactate synthase I/II/III large subunit: KF707C_16590, KF707C_29240, KF707C_40290, KF707C_48670; acetolactate synthase I/III small subunit: KF707C_48660.
(2) (S)-2-Acetolactate <=> 3-Hydroxy-3-methyl-2-oxobutanoic acid (R05071, EC 1.1.1.86). Catalysed by ketol-acid reductoisomerase: KF707C_48640.
(3) 3-Hydroxy-3-methyl-2-oxobutanoic acid <=> (R)-2,3-Dihydroxy-3-methylbutanoate. (R)-2,3-Dihydroxy-3-methylbutanoate + NADP+ <=> 3-Hydroxy-3-methyl-2-oxobutanoic acid + NADPH + H+ (R04440, EC 1.1.1.86). Catalysed by ketol-acid reductoisomerase: KF707C_48640.
* Alternative to steps 2-3: (S)-2-Acetolactate => (R)-2,3-Dihydroxy-3-methylbutanoate. (R)-2,3-Dihydroxy-3-methylbutanoate + NADP+ <=> (S)-2-Acetolactate + NADPH + H+ (R04439, EC 1.1.1.86). Catalysed by ketol-acid reductoisomerase: KF707C_48640.
(4) (R)-2,3-Dihydroxy-3-methylbutanoate <=> 3-Methyl-2-oxobutanoic acid. (R)-2,3-Dihydroxy-3-methylbutanoate <=> 3-Methyl-2-oxobutanoic acid + H2O (R04441, EC 4.2.1.9). Catalysed by dihydroxy-acid dehydratase: KF707C_2140.
(5) 3-Methyl-2-oxobutanoic acid <=> L-Valine. L-Valine + 2-Oxoglutarate <=> 3-Methyl-2-oxobutanoic acid + L-Glutamate (R01214, EC 2.6.1.42). Catalysed by branched-chain amino acid aminotransferase: KF707C_52620.
(6) New starting compound: 2-Oxobutanoate <=> (S)-2-Aceto-2-hydroxybutanoate. Pyruvate + 2-Oxobutanoate <=> (S)-2-Aceto-2-hydroxybutanoate + CO2 (R08648, EC 2.2.1.6). Catalysed by acetolactate synthase I/II/III large subunit: KF707C_16590, KF707C_29240, KF707C_40290, KF707C_48670; acetolactate synthase I/III small subunit: KF707C_48660.
(7) (S)-2-Aceto-2-hydroxybutanoate <=> (R)-3-Hydroxy-3-methyl-2-oxopentanoate (R05069, EC 1.1.1.86). Catalysed by ketol-acid reductoisomerase: KF707C_48640.
(8) (R)-3-Hydroxy-3-methyl-2-oxopentanoate <=> (R)-2,3-Dihydroxy-3-methylpentanoate. (R)-2,3-Dihydroxy-3-methylpentanoate + NADP+ <=> (R)-3-Hydroxy-3-methyl-2-oxopentanoate + NADPH + H+ (R05068, EC 1.1.1.86). Catalysed by ketol-acid reductoisomerase: KF707C_48640.
(9) (R)-2,3-Dihydroxy-3-methylpentanoate <=> (S)-3-Methyl-2-oxopentanoic acid. (R)-2,3-Dihydroxy-3-methylpentanoate <=> (S)-3-Methyl-2-oxopentanoic acid + H2O (R05070, EC 4.2.1.9). Catalysed by dihydroxy-acid dehydratase: KF707C_2140.
(10) (S)-3-Methyl-2-oxopentanoic acid <=> L-Isoleucine. L-Isoleucine + 2-Oxoglutarate <=> (S)-3-Methyl-2-oxopentanoic acid + L-Glutamate (R02199, EC 2.6.1.42). Catalysed by branched-chain amino acid aminotransferase: KF707C_52620.

Histidine biosynthesis, PRPP => histidine (module M00026, complete in this genome):
(1) 5-Phospho-alpha-D-ribose 1-diphosphate <=> 1-(5-Phospho-D-ribosyl)-ATP. 1-(5-Phospho-D-ribosyl)-ATP + Diphosphate <=> ATP + 5-Phospho-alpha-D-ribose 1-diphosphate (R01071, EC 2.4.2.17). Catalysed by ATP phosphoribosyltransferase: KF707C_9690; ATP phosphoribosyltransferase regulatory subunit: KF707C_51940.
(2) 1-(5-Phospho-D-ribosyl)-ATP <=> Phosphoribosyl-AMP. 1-(5-Phospho-D-ribosyl)-ATP + H2O <=> Phosphoribosyl-AMP + Diphosphate (R04035, EC 3.6.1.31). Catalysed by phosphoribosyl-ATP pyrophosphohydrolase: KF707C_53170.
(3) Phosphoribosyl-AMP <=> 5-(5-Phospho-D-ribosylaminoformimino)-1-(5-phosphoribosyl)-imidazole-4-carboxamide. Phosphoribosyl-AMP + H2O <=> 5-(5-Phospho-D-ribosylaminoformimino)-1-(5-phosphoribosyl)-imidazole-4-carboxamide (R04037, EC 3.5.4.19). Catalysed by phosphoribosyl-AMP cyclohydrolase: KF707C_53160.
(4) 5-(5-Phospho-D-ribosylaminoformimino)-1-(5-phosphoribosyl)-imidazole-4-carboxamide <=> N-(5'-Phospho-D-1'-ribulosylformimino)-5-amino-1-(5''-phospho-D-ribosyl)-4-imidazolecarboxamide (R04640, EC 5.3.1.16). Catalysed by phosphoribosylformimino-5-aminoimidazole carboxamide ribotide isomerase: KF707C_53820.
(5) N-(5'-Phospho-D-1'-ribulosylformimino)-5-amino-1-(5''-phospho-D-ribosyl)-4-imidazolecarboxamide <=> D-erythro-1-(Imidazol-4-yl)glycerol 3-phosphate. N-(5'-Phospho-D-1'-ribulosylformimino)-5-amino-1-(5''-phospho-D-ribosyl)-4-imidazolecarboxamide + L-Glutamine <=> D-erythro-1-(Imidazol-4-yl)glycerol 3-phosphate + 1-(5'-Phosphoribosyl)-5-amino-4-imidazolecarboxamide + L-Glutamate (R04558, EC 4.3.2.10). Catalysed by imidazole glycerol-phosphate synthase subunit HisF: KF707C_53810; imidazole glycerol-phosphate synthase subunit HisH: KF707C_53840.
(6) D-erythro-1-(Imidazol-4-yl)glycerol 3-phosphate <=> 3-(Imidazol-4-yl)-2-oxopropyl phosphate. D-erythro-1-(Imidazol-4-yl)glycerol 3-phosphate <=> 3-(Imidazol-4-yl)-2-oxopropyl phosphate + H2O (R03457, EC 4.2.1.19). Catalysed by imidazoleglycerol-phosphate dehydratase: KF707C_53850.
(7) 3-(Imidazol-4-yl)-2-oxopropyl phosphate <=> L-Histidinol phosphate. L-Histidinol phosphate + 2-Oxoglutarate <=> 3-(Imidazol-4-yl)-2-oxopropyl phosphate + L-Glutamate (R03243, EC 2.6.1.9). Catalysed by histidinol-phosphate aminotransferase: KF707C_39270, KF707C_9710.
(8) L-Histidinol phosphate <=> L-Histidinol. L-Histidinol phosphate + H2O <=> L-Histidinol + Orthophosphate (R03013, EC 3.1.3.15). Catalysed by histidinol-phosphatase: KF707C_14960, KF707C_6590; histidinol-phosphatase: KF707C_12410, KF707C_2950.
(9) L-Histidinol <=> L-Histidinal. L-Histidinol + NAD+ <=> L-Histidinal + NADH + H+ (R03012, EC 1.1.1.23). Catalysed by histidinol dehydrogenase: KF707C_9700.
(10) L-Histidinal <=> L-Histidine. L-Histidinal + H2O + NAD+ <=> L-Histidine + NADH + H+ (R01163, EC 1.1.1.23). Catalysed by histidinol dehydrogenase: KF707C_9700.

Heme biosynthesis, plants and bacteria, glutamate => heme (module M00121, complete in this genome):
(1) L-Glutamate <=> L-Glutamyl-tRNA(Glu). tRNA(Glu) + L-Glutamate + ATP <=> L-Glutamyl-tRNA(Glu) + Diphosphate + AMP (R05578, EC 6.1.1.17). Catalysed by glutamyl-tRNA synthetase: KF707C_35720.
(2) L-Glutamyl-tRNA(Glu) <=> (S)-4-Amino-5-oxopentanoate. L-Glutamyl-tRNA(Glu) + NADPH + H+ <=> (S)-4-Amino-5-oxopentanoate + tRNA(Glu) + NADP+ (R04109, EC 1.2.1.70). Catalysed by glutamyl-tRNA reductase: KF707C_48110.
(3) (S)-4-Amino-5-oxopentanoate <=> 5-Aminolevulinate. 5-Aminolevulinate <=> (S)-4-Amino-5-oxopentanoate (R02272, EC 5.4.3.8). Catalysed by glutamate-1-semialdehyde 2,1-aminomutase: KF707C_56610, KF707C_7560.
(4) 5-Aminolevulinate <=> Porphobilinogen. 2 5-Aminolevulinate <=> Porphobilinogen + 2 H2O (R00036, EC 4.2.1.24). Catalysed by porphobilinogen synthase: KF707C_54760.
(5) Porphobilinogen <=> Hydroxymethylbilane. 4 Porphobilinogen + H2O <=> Hydroxymethylbilane + 4 Ammonia (R00084, EC 2.5.1.61). Catalysed by hydroxymethylbilane synthase: KF707C_54940.
(6) Hydroxymethylbilane <=> Uroporphyrinogen III. Hydroxymethylbilane <=> Uroporphyrinogen III + H2O (R03165, EC 4.2.1.75). Catalysed by uroporphyrinogen-III synthase: KF707C_54930.
(7) Uroporphyrinogen III <=> Coproporphyrinogen III. Uroporphyrinogen III <=> Coproporphyrinogen III + 4 CO2 (R03197, EC 4.1.1.37). Catalysed by uroporphyrinogen decarboxylase: KF707C_52810.
(8) Coproporphyrinogen III <=> Protoporphyrinogen IX. Coproporphyrinogen III + Oxygen <=> Protoporphyrinogen IX + 2 CO2 + 2 H2O (R03220, EC 1.3.3.3). Catalysed by coproporphyrinogen III oxidase: KF707C_230. Alternatively: Coproporphyrinogen III + 2 S-Adenosyl-L-methionine <=> Protoporphyrinogen IX + 2 CO2 + 2 L-Methionine + 2 5'-Deoxyadenosine (R06895, EC 1.3.98.3). Catalysed by oxygen-independent coproporphyrinogen III oxidase: KF707C_18580.
(9) Protoporphyrinogen IX => Protoporphyrin. Reaction R03222 or R09489 or R12605. No gene is listed for this step.
(10) Protoporphyrin <=> Heme. Protoporphyrin + Fe2+ <=> Heme + 2 H+ (R00310, EC 4.98.1.1). Catalysed by protoporphyrin/coproporphyrin ferrochelatase: KF707C_47830.

Riboflavin biosynthesis, plants and bacteria, GTP => riboflavin/FMN/FAD (module M00125, complete in this genome):
(1) GTP <=> 2,5-Diamino-6-(5-phospho-D-ribosylamino)pyrimidin-4(3H)-one. GTP + 4 H2O <=> Formate + 2,5-Diamino-6-(5-phospho-D-ribosylamino)pyrimidin-4(3H)-one + 2 Orthophosphate (R00425, EC 3.5.4.25). Catalysed by GTP cyclohydrolase II: KF707C_6490; 3,4-dihydroxy 2-butanone 4-phosphate synthase / GTP cyclohydrolase II: KF707C_11630, KF707C_42370, KF707C_6430.
(2) 2,5-Diamino-6-(5-phospho-D-ribosylamino)pyrimidin-4(3H)-one <=> 5-Amino-6-(5'-phosphoribosylamino)uracil. 2,5-Diamino-6-(5-phospho-D-ribosylamino)pyrimidin-4(3H)-one + H2O <=> 5-Amino-6-(5'-phosphoribosylamino)uracil + Ammonia (R03459, EC 3.5.4.26). Catalysed by diaminohydroxyphosphoribosylaminopyrimidine deaminase / 5-amino-6-(5-phosphoribosylamino)uracil reductase: KF707C_6410.
(3) 5-Amino-6-(5'-phosphoribosylamino)uracil <=> 5-Amino-6-(5'-phospho-D-ribitylamino)uracil. 5-Amino-6-(5'-phospho-D-ribitylamino)uracil + NADP+ <=> 5-Amino-6-(5'-phosphoribosylamino)uracil + NADPH + H+ (R03458, EC 1.1.1.193). Catalysed by diaminohydroxyphosphoribosylaminopyrimidine deaminase / 5-amino-6-(5-phosphoribosylamino)uracil reductase: KF707C_6410.
(4) 5-Amino-6-(5'-phospho-D-ribitylamino)uracil <=> 5-Amino-6-(1-D-ribitylamino)uracil. 5-Amino-6-(5'-phospho-D-ribitylamino)uracil + H2O <=> 5-Amino-6-(1-D-ribitylamino)uracil + Orthophosphate (R07280, EC 3.1.3.104). Catalysed by FMN hydrolase / 5-amino-6-(5-phospho-D-ribitylamino)uracil phosphatase: KF707C_55100.
(5) New starting compound: D-Ribulose 5-phosphate <=> L-3,4-Dihydroxybutan-2-one 4-phosphate. D-Ribulose 5-phosphate <=> L-3,4-Dihydroxybutan-2-one 4-phosphate + Formate (R07281, EC 4.1.99.12). Catalysed by 3,4-dihydroxy 2-butanone 4-phosphate synthase / GTP cyclohydrolase II: KF707C_11630, KF707C_42370, KF707C_6430.
(6) 5-Amino-6-(1-D-ribitylamino)uracil + L-3,4-Dihydroxybutan-2-one 4-phosphate <=> 6,7-Dimethyl-8-(D-ribityl)lumazine. 5-Amino-6-(1-D-ribitylamino)uracil + L-3,4-Dihydroxybutan-2-one 4-phosphate <=> 6,7-Dimethyl-8-(D-ribityl)lumazine + 2 H2O + Orthophosphate (R04457, EC 2.5.1.78). Catalysed by 6,7-dimethyl-8-ribityllumazine synthase: KF707C_6440.
(7) 6,7-Dimethyl-8-(D-ribityl)lumazine <=> Riboflavin. 2 6,7-Dimethyl-8-(D-ribityl)lumazine <=> Riboflavin + 5-Amino-6-(1-D-ribitylamino)uracil (R00066, EC 2.5.1.9). Catalysed by riboflavin synthase: KF707C_6420.
(8) Riboflavin <=> FMN. ATP + Riboflavin <=> ADP + FMN (R00549, EC 2.7.1.26). Catalysed by riboflavin kinase / FMN adenylyltransferase: KF707C_8500.
(9) FMN <=> FAD. ATP + FMN <=> Diphosphate + FAD (R00161, EC 2.7.7.2). Catalysed by riboflavin kinase / FMN adenylyltransferase: KF707C_8500.

Ubiquinone biosynthesis, prokaryotes, chorismate (+ polyprenyl-PP) => ubiquinol (module M00117, complete in this genome):
(1) Chorismate <=> 4-Hydroxybenzoate. 4-Hydroxybenzoate + Pyruvate <=> Chorismate (R01302, EC 4.1.3.40). Catalysed by chorismate lyase: KF707C_55970.
(2) 4-Hydroxybenzoate + all-trans-Polyprenyl diphosphate <=> 4-Hydroxy-3-polyprenylbenzoate. all-trans-Polyprenyl diphosphate + 4-Hydroxybenzoate <=> 4-Hydroxy-3-polyprenylbenzoate + Diphosphate (R05000, EC 2.5.1.39). Catalysed by 4-hydroxybenzoate polyprenyltransferase: KF707C_55980.
(3) 4-Hydroxy-3-polyprenylbenzoate <=> 2-Polyprenylphenol. 2-Polyprenylphenol + CO2 <=> 4-Hydroxy-3-polyprenylbenzoate (R04985, EC 4.1.1.98). Catalysed by 4-hydroxy-3-polyprenylbenzoate decarboxylase: KF707C_54710; flavin prenyltransferase: KF707C_7180.
(4) 2-Polyprenylphenol <=> 2-Polyprenyl-6-hydroxyphenol. 2-Polyprenylphenol + NADPH + H+ + Oxygen <=> 2-Polyprenyl-6-hydroxyphenol + NADP+ + H2O (R08768, EC 1.14.13.240). Catalysed by 2-polyprenylphenol 6-hydroxylase: KF707C_54580.
(5) 2-Polyprenyl-6-hydroxyphenol <=> 2-Polyprenyl-6-methoxyphenol. 2-Polyprenyl-6-hydroxyphenol + S-Adenosyl-L-methionine <=> 2-Polyprenyl-6-methoxyphenol + S-Adenosyl-L-homocysteine (R08769, EC 2.1.1.222). Catalysed by 2-polyprenyl-6-hydroxyphenyl methylase / 3-demethylubiquinone-9 3-methyltransferase: KF707C_39340.
(6) 2-Polyprenyl-6-methoxyphenol <=> 2-Methoxy-6-all-trans-polyprenyl-1,4-benzoquinol. 2-Polyprenyl-6-methoxyphenol + Oxygen <=> 2-Methoxy-6-all-trans-polyprenyl-1,4-benzoquinol + H2O (R12658, EC 1.14.13.-). Catalysed by 2-octaprenyl-6-methoxyphenol hydroxylase: KF707C_54590.
(7) 2-Methoxy-6-all-trans-polyprenyl-1,4-benzoquinol <=> 5-Methoxy-2-methyl-3-(all-trans-polyprenyl)benzene-1,4-diol. S-Adenosyl-L-methionine + 2-Methoxy-6-all-trans-polyprenyl-1,4-benzoquinol <=> S-Adenosyl-L-homocysteine + 5-Methoxy-2-methyl-3-(all-trans-polyprenyl)benzene-1,4-diol (R09737, EC 2.1.1.201). Catalysed by demethylmenaquinone methyltransferase / 2-methoxy-6-polyprenyl-1,4-benzoquinol methylase: KF707C_53130.
(8) 5-Methoxy-2-methyl-3-(all-trans-polyprenyl)benzene-1,4-diol <=> 3-Demethylubiquinol. 5-Methoxy-2-methyl-3-(all-trans-polyprenyl)benzene-1,4-diol + Reduced acceptor + Oxygen <=> 3-Demethylubiquinol + Acceptor + H2O (R12067, EC 1.14.99.60). Catalysed by 3-demethoxyubiquinol 3-hydroxylase: KF707C_5270.
(9) 3-Demethylubiquinol <=> Ubiquinol. S-Adenosyl-L-methionine + 3-Demethylubiquinol <=> S-Adenosyl-L-homocysteine + Ubiquinol (R12657, EC 2.1.1.64). Catalysed by 2-polyprenyl-6-hydroxyphenyl methylase / 3-demethylubiquinone-9 3-methyltransferase: KF707C_39340.

Siroheme biosynthesis, glutamyl-tRNA => siroheme (module M00846, complete in this genome):
(1) L-Glutamyl-tRNA(Glu) <=> (S)-4-Amino-5-oxopentanoate. Reaction R04109 (KF707C_48110), as in step 2 of module M00121.
(2) (S)-4-Amino-5-oxopentanoate <=> 5-Aminolevulinate. Reaction R02272 (KF707C_56610, KF707C_7560), as in step 3 of module M00121.
(3) 5-Aminolevulinate <=> Porphobilinogen. Reaction R00036 (KF707C_54760), as in step 4 of module M00121.
(4) Porphobilinogen <=> Hydroxymethylbilane. Reaction R00084 (KF707C_54940), as in step 5 of module M00121.
(5) Hydroxymethylbilane <=> Uroporphyrinogen III. Reaction R03165 (KF707C_54930), as in step 6 of module M00121.
(6) Uroporphyrinogen III <=> Precorrin 2. 2 S-Adenosyl-L-methionine + Uroporphyrinogen III <=> 2 S-Adenosyl-L-homocysteine + Precorrin 2 (R03194, EC 2.1.1.107). Catalysed by uroporphyrin-III C-methyltransferase / precorrin-2 dehydrogenase / sirohydrochlorin ferrochelatase: KF707C_26660; uroporphyrin-III C-methyltransferase: KF707C_19850; uroporphyrin-III C-methyltransferase: KF707C_54920.
(7) Precorrin 2 <=> Sirohydrochlorin. Precorrin 2 + NAD+ <=> Sirohydrochlorin + NADH + H+ (R03947, EC 1.3.1.76). Catalysed by uroporphyrin-III C-methyltransferase / precorrin-2 dehydrogenase / sirohydrochlorin ferrochelatase: KF707C_26660.
(8) Sirohydrochlorin <=> Siroheme. Siroheme + 2 H+ <=> Fe2+ + Sirohydrochlorin (R02864, EC 4.99.1.4). Catalysed by uroporphyrin-III C-methyltransferase / precorrin-2 dehydrogenase / sirohydrochlorin ferrochelatase: KF707C_26660.

Shikimate pathway, phosphoenolpyruvate + erythrose-4P => chorismate (module M00022, complete in this genome):
(1) Phosphoenolpyruvate + D-Erythrose 4-phosphate <=> 2-Dehydro-3-deoxy-D-arabino-heptonate 7-phosphate. Phosphoenolpyruvate + D-Erythrose 4-phosphate + H2O <=> 2-Dehydro-3-deoxy-D-arabino-heptonate 7-phosphate + Orthophosphate (R01826, EC 2.5.1.54). Catalysed by 3-deoxy-7-phosphoheptulonate synthase: KF707C_23480, KF707C_30910, KF707C_6230.
(2) 2-Dehydro-3-deoxy-D-arabino-heptonate 7-phosphate <=> 3-Dehydroquinate. 2-Dehydro-3-deoxy-D-arabino-heptonate 7-phosphate <=> 3-Dehydroquinate + Orthophosphate (R03083, EC 4.2.3.4). Catalysed by 3-dehydroquinate synthase: KF707C_52860.
(3) 3-Dehydroquinate <=> 3-Dehydroshikimate. 3-Dehydroquinate <=> 3-Dehydroshikimate + H2O (R03084, EC 4.2.1.10). Catalysed by 3-dehydroquinate dehydratase II: KF707C_28200, KF707C_51120.
(4) 3-Dehydroshikimate <=> Shikimate. Shikimate + NADP+ <=> 3-Dehydroshikimate + NADPH + H+ (R02413, EC 1.1.1.25). Catalysed by shikimate dehydrogenase: KF707C_240, KF707C_41700.
(5) Shikimate <=> Shikimate 3-phosphate. ATP + Shikimate <=> ADP + Shikimate 3-phosphate (R02412, EC 2.7.1.71). Catalysed by shikimate kinase: KF707C_52880.
(6) Shikimate 3-phosphate <=> 5-O-(1-Carboxyvinyl)-3-phosphoshikimate. Phosphoenolpyruvate + Shikimate 3-phosphate <=> Orthophosphate + 5-O-(1-Carboxyvinyl)-3-phosphoshikimate (R03460, EC 2.5.1.19). Catalysed by cyclohexadieny/prephenate dehydrogenase / 3-phosphoshikimate 1-carboxyvinyltransferase: KF707C_39260.
(7) 5-O-(1-Carboxyvinyl)-3-phosphoshikimate <=> Chorismate. 5-O-(1-Carboxyvinyl)-3-phosphoshikimate <=> Chorismate + Orthophosphate (R01714, EC 4.2.3.5). Catalysed by chorismate synthase: KF707C_19570.

Tryptophan biosynthesis, chorismate => tryptophan (module M00023, complete in this genome):
(1) Chorismate <=> Anthranilate. Chorismate + Ammonia <=> Anthranilate + Pyruvate + H2O (R00985, EC 4.1.3.27). Catalysed by anthranilate synthase component I: KF707C_5200; anthranilate synthase component II: KF707C_5210. Alternatively: Chorismate + L-Glutamine <=> Anthranilate + Pyruvate + L-Glutamate (R00986, EC 4.1.3.27). Catalysed by anthranilate synthase component I: KF707C_5200; anthranilate synthase component II: KF707C_5210.
(2) Anthranilate <=> N-(5-Phospho-D-ribosyl)anthranilate. N-(5-Phospho-D-ribosyl)anthranilate + Diphosphate <=> Anthranilate + 5-Phospho-alpha-D-ribose 1-diphosphate (R01073, EC 2.4.2.18). Catalysed by anthranilate phosphoribosyltransferase: KF707C_5220.
(3) N-(5-Phospho-D-ribosyl)anthranilate <=> 1-(2-Carboxyphenylamino)-1-deoxy-D-ribulose 5-phosphate (R03509, EC 5.3.1.24). Catalysed by phosphoribosylanthranilate isomerase: KF707C_35540.
(4) 1-(2-Carboxyphenylamino)-1-deoxy-D-ribulose 5-phosphate <=> Indoleglycerol phosphate. 1-(2-Carboxyphenylamino)-1-deoxy-D-ribulose 5-phosphate <=> Indoleglycerol phosphate + CO2 + H2O (R03508, EC 4.1.1.48). Catalysed by indole-3-glycerol phosphate synthase: KF707C_5230.
(5) Indoleglycerol phosphate <=> L-Tryptophan. L-Serine + Indoleglycerol phosphate <=> L-Tryptophan + D-Glyceraldehyde 3-phosphate + H2O (R02722, EC 4.2.1.20). Catalysed by tryptophan synthase alpha chain: KF707C_290; tryptophan synthase beta chain: KF707C_300.

Glyoxylate cycle (module M00012, complete in this genome):
(1) Acetyl-CoA + Oxaloacetate <=> Citrate. Citrate + CoA <=> Acetyl-CoA + H2O + Oxaloacetate (R00351, EC 2.3.3.1, 2.3.3.5). Catalysed by citrate synthase: KF707C_34040; 2-methylcitrate synthase: KF707C_19710.
(2) Citrate <=> cis-Aconitate. Citrate <=> cis-Aconitate + H2O (R01325, EC 4.2.1.3). Catalysed by aconitate hydratase 2 / 2-methylisocitrate dehydratase: KF707C_19970; aconitate hydratase A / 2-methylisocitrate dehydratase: KF707C_18800.
(3) cis-Aconitate <=> Isocitrate. Isocitrate <=> cis-Aconitate + H2O (R01900, EC 4.2.1.3). Catalysed by aconitate hydratase 2 / 2-methylisocitrate dehydratase: KF707C_19970; aconitate hydratase A / 2-methylisocitrate dehydratase: KF707C_18800.
(4) Isocitrate <=> Glyoxylate. Isocitrate <=> Succinate + Glyoxylate (R00479, EC 4.1.3.1). Catalysed by isocitrate/methylisocitrate lyase: KF707C_26410.
(5) Acetyl-CoA + Glyoxylate <=> (S)-Malate. (S)-Malate + CoA <=> Acetyl-CoA + H2O + Glyoxylate (R00472, EC 2.3.3.9). Catalysed by malate synthase: KF707C_4240.
(6) (S)-Malate <=> Oxaloacetate. (S)-Malate + NAD+ <=> Oxaloacetate + NADH + H+ (R00342, EC 1.1.1.37). Catalysed by malate dehydrogenase: KF707C_33500.

Threonine biosynthesis, aspartate => homoserine => threonine (module M00018, complete in this genome):
(1) L-Aspartate <=> 4-Phospho-L-aspartate. ATP + L-Aspartate <=> ADP + 4-Phospho-L-aspartate (R00480, EC 2.7.2.4). Catalysed by aspartate kinase: KF707C_13830.
(2) 4-Phospho-L-aspartate <=> L-Aspartate 4-semialdehyde. L-Aspartate 4-semialdehyde + Orthophosphate + NADP+ <=> 4-Phospho-L-aspartate + NADPH + H+ (R02291, EC 1.2.1.11). Catalysed by aspartate-semialdehyde dehydrogenase: KF707C_35590.
(3) L-Aspartate 4-semialdehyde <=> L-Homoserine. L-Homoserine + NAD+ <=> L-Aspartate 4-semialdehyde + NADH + H+ (R01773, EC 1.1.1.3). Catalysed by homoserine dehydrogenase: KF707C_40690, KF707C_46160. Alternatively: L-Homoserine + NADP+ <=> L-Aspartate 4-semialdehyde + NADPH + H+ (R01775, EC 1.1.1.3). Catalysed by homoserine dehydrogenase: KF707C_40690, KF707C_46160.
(4) L-Homoserine <=> O-Phospho-L-homoserine. ATP + L-Homoserine <=> ADP + O-Phospho-L-homoserine (R01771, EC 2.7.1.39). Catalysed by phosphoserine / homoserine phosphotransferase: KF707C_30820; homoserine kinase type II: KF707C_720.
(5) O-Phospho-L-homoserine <=> L-Threonine. O-Phospho-L-homoserine + H2O <=> L-Threonine + Orthophosphate (R01466, EC 4.2.3.1). Catalysed by threonine synthase: KF707C_40710, KF707C_46150.

Pantothenate biosynthesis, valine/L-aspartate => pantothenate (module M00119, complete in this genome):
(1) L-Valine <=> 3-Methyl-2-oxobutanoic acid. Reaction R01214 (KF707C_52620), as in step 5 of module M00019.
(2) 3-Methyl-2-oxobutanoic acid <=> 2-Dehydropantoate. 5,10-Methylenetetrahydrofolate + 3-Methyl-2-oxobutanoic acid + H2O <=> Tetrahydrofolate + 2-Dehydropantoate (R01226, EC 2.1.2.11). Catalysed by 3-methyl-2-oxobutanoate hydroxymethyltransferase: KF707C_48900.
(3) 2-Dehydropantoate <=> (R)-Pantoate. (R)-Pantoate + NADP+ <=> 2-Dehydropantoate + NADPH + H+ (R02472, EC 1.1.1.169). Catalysed by 2-dehydropantoate 2-reductase: KF707C_10190, KF707C_30880, KF707C_41670.
(4) New starting compound: L-Aspartate <=> beta-Alanine. L-Aspartate <=> beta-Alanine + CO2 (R00489, EC 4.1.1.11). Catalysed by aspartate 1-decarboxylase: KF707C_48920.
(5) (R)-Pantoate + beta-Alanine <=> Pantothenate. ATP + (R)-Pantoate + beta-Alanine <=> AMP + Diphosphate + Pantothenate (R02473, EC 6.3.2.1). Catalysed by pantoate--beta-alanine ligase: KF707C_48910.

Leucine biosynthesis, 2-oxoisovalerate => 2-oxoisocaproate (module M00432, complete in this genome):
(1) 3-Methyl-2-oxobutanoic acid + Acetyl-CoA <=> alpha-Isopropylmalate. alpha-Isopropylmalate + CoA <=> Acetyl-CoA + 3-Methyl-2-oxobutanoic acid + H2O (R01213, EC 2.3.3.13). Catalysed by 2-isopropylmalate synthase: KF707C_10790, KF707C_48520.
(2) alpha-Isopropylmalate <=> (2R,3S)-3-Isopropylmalate. alpha-Isopropylmalate <=> 2-Isopropylmaleate + H2O (R03968, EC 4.2.1.33). Catalysed by 3-isopropylmalate/(R)-2-methylmalate dehydratase large subunit: KF707C_35630; 3-isopropylmalate/(R)-2-methylmalate dehydratase small subunit: KF707C_35620. Then: (2R,3S)-3-Isopropylmalate <=> 2-Isopropylmaleate + H2O (R04001, EC 4.2.1.33). Catalysed by 3-isopropylmalate/(R)-2-methylmalate dehydratase large subunit: KF707C_35630; 3-isopropylmalate/(R)-2-methylmalate dehydratase small subunit: KF707C_35620.
(3) (2R,3S)-3-Isopropylmalate => 4-Methyl-2-oxopentanoate. (2R,3S)-3-Isopropylmalate + NAD+ <=> (2S)-2-Isopropyl-3-oxosuccinate + NADH + H+ (R04426, EC 1.1.1.85). Catalysed by 3-isopropylmalate dehydrogenase: KF707C_35600. Then: 4-Methyl-2-oxopentanoate + CO2 <=> (2S)-2-Isopropyl-3-oxosuccinate (R01652). Non-enzymatic.

dTDP-L-Rha biosynthesis, Glc-1P => dTDP-L-Rha (module M00793, complete in this genome):
(1) D-Glucose 1-phosphate <=> dTDP-glucose. dTTP + D-Glucose 1-phosphate <=> Diphosphate + dTDP-glucose (R02328, EC 2.7.7.24). Catalysed by glucose-1-phosphate thymidylyltransferase: KF707C_17300, KF707C_53990.
(2) dTDP-glucose <=> dTDP-4-oxo-6-deoxy-D-glucose. dTDP-glucose <=> dTDP-4-oxo-6-deoxy-D-glucose + H2O (R06513, EC 4.2.1.46). Catalysed by dTDP-glucose 4,6-dehydratase: KF707C_17290, KF707C_53980.
(3) dTDP-4-oxo-6-deoxy-D-glucose <=> dTDP-4-dehydro-beta-L-rhamnose (R06514, EC 5.1.3.13). Catalysed by dTDP-4-dehydrorhamnose 3,5-epimerase: KF707C_54000.
(4) dTDP-4-dehydro-beta-L-rhamnose <=> dTDP-L-rhamnose. dTDP-L-rhamnose + NADP+ <=> dTDP-4-dehydro-beta-L-rhamnose + NADPH + H+ (R02777, EC 1.1.1.133). Catalysed by dTDP-4-dehydrorhamnose reductase: KF707C_54010, KF707C_6290.

Phenylalanine biosynthesis, chorismate => phenylpyruvate => phenylalanine (module M00024, complete in this genome):
(1) Chorismate <=> Prephenate (R01715, EC 5.4.99.5). Catalysed by chorismate mutase / prephenate dehydratase: KF707C_39290.
(2) Prephenate <=> Phenylpyruvate. Prephenate <=> Phenylpyruvate + H2O + CO2 (R01373, EC 4.2.1.51). Catalysed by chorismate mutase / prephenate dehydratase: KF707C_39290.
(3) Phenylpyruvate <=> L-Phenylalanine. L-Phenylalanine + 2-Oxoglutarate <=> Phenylpyruvate + L-Glutamate (R00694, EC 2.6.1.1, 2.6.1.57, 2.6.1.9). Catalysed by aspartate aminotransferase: KF707C_31790; histidinol-phosphate aminotransferase: KF707C_39270, KF707C_9710; aromatic-amino-acid transaminase: KF707C_35780.

Tyrosine biosynthesis, chorismate => arogenate => tyrosine (module M00040, complete in this genome):
(1) Chorismate <=> Prephenate. Reaction R01715 (KF707C_39290), as in step 1 of module M00024.
(2) Prephenate <=> L-Arogenate. Oxaloacetate + L-Arogenate <=> L-Aspartate + Prephenate (R01731, EC 2.6.1.57). Catalysed by aromatic-amino-acid transaminase: KF707C_35780.
(3) L-Arogenate <=> L-Tyrosine. L-Arogenate + NAD+ <=> L-Tyrosine + CO2 + NADH + H+ (R00732, EC 1.3.1.43). Catalysed by cyclohexadieny/prephenate dehydrogenase / 3-phosphoshikimate 1-carboxyvinyltransferase: KF707C_39260.

Cysteine biosynthesis, serine => cysteine (module M00021, complete in this genome):
(1) L-Serine <=> O-Acetyl-L-serine. L-Serine + Acetyl-CoA <=> O-Acetyl-L-serine + CoA (R00586, EC 2.3.1.30). Catalysed by serine O-acetyltransferase: KF707C_10570, KF707C_26020.
(2) O-Acetyl-L-serine + Hydrogen sulfide <=> L-Cysteine. O-Acetyl-L-serine + Hydrogen sulfide <=> L-Cysteine + Acetate (R00897, EC 2.5.1.47). Catalysed by cysteine synthase: KF707C_36920, KF707C_45960.

C5 isoprenoid biosynthesis, non-mevalonate pathway (module M00096, partly present):
(1) D-Glyceraldehyde 3-phosphate + Pyruvate <=> 1-Deoxy-D-xylulose 5-phosphate. Pyruvate + D-Glyceraldehyde 3-phosphate <=> 1-Deoxy-D-xylulose 5-phosphate + CO2 (R05636, EC 2.2.1.7). Catalysed by 1-deoxy-D-xylulose-5-phosphate synthase: KF707C_6520.
(2) 1-Deoxy-D-xylulose 5-phosphate <=> 2-C-Methyl-D-erythritol 4-phosphate. 2-C-Methyl-D-erythritol 4-phosphate + NADP+ <=> 1-Deoxy-D-xylulose 5-phosphate + NADPH + H+ (R05688, EC 1.1.1.267). Catalysed by 1-deoxy-D-xylulose-5-phosphate reductoisomerase: KF707C_45280.
(3) 2-C-Methyl-D-erythritol 4-phosphate <=> 4-(Cytidine 5'-diphospho)-2-C-methyl-D-erythritol. 2-C-Methyl-D-erythritol 4-phosphate + CTP <=> 4-(Cytidine 5'-diphospho)-2-C-methyl-D-erythritol + Diphosphate (R05633, EC 2.7.7.60). Catalysed by 2-C-methyl-D-erythritol 4-phosphate cytidylyltransferase: KF707C_45110.
(4) 4-(Cytidine 5'-diphospho)-2-C-methyl-D-erythritol <=> 2-Phospho-4-(cytidine 5'-diphospho)-2-C-methyl-D-erythritol. 4-(Cytidine 5'-diphospho)-2-C-methyl-D-erythritol + ATP <=> 2-Phospho-4-(cytidine 5'-diphospho)-2-C-methyl-D-erythritol + ADP (R05634, EC 2.7.1.148). Catalysed by 4-diphosphocytidyl-2-C-methyl-D-erythritol kinase: KF707C_48140.
(5) 2-Phospho-4-(cytidine 5'-diphospho)-2-C-methyl-D-erythritol <=> 2-C-Methyl-D-erythritol 2,4-cyclodiphosphate. 2-Phospho-4-(cytidine 5'-diphospho)-2-C-methyl-D-erythritol <=> 2-C-Methyl-D-erythritol 2,4-cyclodiphosphate + CMP (R05637, EC 4.6.1.12). Catalysed by 2-C-methyl-D-erythritol 2,4-cyclodiphosphate synthase: KF707C_45070.
